biotin biosynthesis I in an organism or community that the file does not name
Subsystem of . (ModelSEED/MicrobiomeNotebooks), a genome-scale metabolic model of an organism or community that the file does not name. It holds 10 reactions and 10 genes.
The model file names no subsystems; reactions are grouped by the subsystem or pathway that their identifiers have in BiGG, VMH, KEGG or MetaCyc, so a group may be only a fragment of its pathway.

1. [c0] (rxn41452_c0), EC 2.1.1.197
   S-Adenosyl-L-methionine + Malonyl-acyl-carrierprotein- ⇌ S-Adenosyl-homocysteine + Malonyl-acp-methyl-ester  (cytosol)
   Genes: OHCFJE_15565

2. 3-oxo-glutaryl-[acp] methyl ester synthase (rxn47768_c0)
   Malonyl-acyl-carrierprotein- + Malonyl-acp-methyl-ester ⇌ CO2 + ACP + 3-Ketoglutaryl-ACP-methyl-ester  (cytosol)
   Genes: OHCFJE_07235 or OHCFJE_07035 or OHCFJE_07195 or OHCFJE_07205

3. 3-oxo-glutaryl-[acp] methyl ester reductase (rxn21857_c0), EC 1.1.1.100
   NADPH + H+ + 3-Ketoglutaryl-ACP-methyl-ester ⇌ NADP + 3-Hydroxyglutaryl-ACP-methyl-ester  (cytosol)
   Genes: OHCFJE_10170 or OHCFJE_08265

4. RXN-11477 (rxn21858_c0), EC 4.2.1.59
   3-Hydroxyglutaryl-ACP-methyl-ester → H2O + Enoylglutaryl-ACP-methyl-esters  (cytosol)
   Genes: OHCFJE_00515

5. RXN-11478 (rxn21859_c0), EC 1.3.1.10
   NADPH + H+ + Enoylglutaryl-ACP-methyl-esters ⇌ NADP + Glutaryl-ACP-methyl-esters  (cytosol)
   Genes: OHCFJE_02050

6. RXN-11479 (rxn21860_c0), EC 2.3.1.41
   Malonyl-acyl-carrierprotein- + Glutaryl-ACP-methyl-esters → CO2 + ACP + 3-Ketopimeloyl-ACP-methyl-esters  (cytosol)
   Genes: OHCFJE_07235

7. 3-oxo-pimeloyl-[acp] methyl ester reductase (rxn21861_c0), EC 1.1.1.100
   NADPH + H+ + 3-Ketopimeloyl-ACP-methyl-esters ⇌ NADP + 3-hydroxypimeloyl-ACP-methyl-esters  (cytosol)
   Genes: OHCFJE_10170 or OHCFJE_10170 or OHCFJE_08265

8. RXN-11481 (rxn21862_c0), EC 4.2.1.59
   3-hydroxypimeloyl-ACP-methyl-esters → H2O + Enoylpimeloyl-ACP-methyl-esters  (cytosol)
   Genes: OHCFJE_00515

9. RXN-11482 (rxn21863_c0), EC 1.3.1.10
   NADPH + H+ + Enoylpimeloyl-ACP-methyl-esters ⇌ NADP + O-[S-(6-methoxycarbonylhexanoyl)pantetheine-4'-phosphoryl]-L-serine(1-) residue  (cytosol)
   Genes: OHCFJE_02050

10. biotin synthase (rxn17731_c0), EC 2.8.1.6
   2 S-Adenosyl-L-methionine + L-Cysteine + Dethiobiotin → L-Alanine + 2 L-Methionine + BIOT + 2 5'-Deoxyadenosine  (cytosol)
   Genes: OHCFJE_15545

Genes: OHCFJE_10170, OHCFJE_08265, OHCFJE_07235, OHCFJE_07035, OHCFJE_07195, OHCFJE_07205, OHCFJE_00515, OHCFJE_15565, OHCFJE_02050, OHCFJE_15545